A KEGG organism pathway
Organism: Leuconostoc mesenteroides subsp. mesenteroides J18 (Prokaryotes > Bacteria > Bacilli > Leuconostoc)
Projected from a reference pathway through KEGG orthologs, so not all of it need apply to this organism.

## Reactions
- Acetoacetyl-CoA + Acetyl-CoA => (S)-3-Hydroxy-3-methylglutaryl-CoA. (S)-3-Hydroxy-3-methylglutaryl-CoA + CoA <=> Acetyl-CoA + H2O + Acetoacetyl-CoA (R01978, EC 2.3.3.10). Catalysed by hydroxymethylglutaryl-CoA synthase: MI1_05240.
- Succinate semialdehyde => Succinate. Succinate semialdehyde + NAD+ + H2O <=> Succinate + NADH + H+ (R00713, EC 1.2.1.16). Catalysed by succinate-semialdehyde dehydrogenase / glutarate-semialdehyde dehydrogenase: MI1_02155.
- Succinate semialdehyde => Succinate. Succinate semialdehyde + NADP+ + H2O <=> Succinate + NADPH + H+ (R00714, EC 1.2.1.16, 1.2.1.79). Catalysed by succinate-semialdehyde dehydrogenase / glutarate-semialdehyde dehydrogenase: MI1_02155.
- Pyruvate => (S)-2-Acetolactate. (S)-2-Acetolactate + CO2 <=> 2 Pyruvate (R00226, EC 2.2.1.6). Catalysed by acetolactate synthase I/II/III large subunit: MI1_02320, MI1_08560; acetolactate synthase I/III small subunit: MI1_08555.
- (S)-2-Acetolactate => (R)-Acetoin. (S)-2-Acetolactate <=> (R)-Acetoin + CO2 (R02948, EC 4.1.1.5). Catalysed by acetolactate decarboxylase: MI1_02455, MI1_04495.
- (R)-Acetoin <=> (R,R)-Butane-2,3-diol. (R,R)-Butane-2,3-diol + NAD+ <=> (R)-Acetoin + NADH + H+ (R02946, EC 1.1.1.4). Catalysed by (R,R)-butanediol dehydrogenase / meso-butanediol dehydrogenase / diacetyl reductase: MI1_04285; meso-butanediol dehydrogenase / (S,S)-butanediol dehydrogenase / diacetyl reductase: MI1_00480, MI1_00595, MI1_05080.
- Diacetyl => (R)-Acetoin. (R)-Acetoin + NAD+ <=> Diacetyl + NADH + H+ (R02855, EC 1.1.1.303). Catalysed by (R,R)-butanediol dehydrogenase / meso-butanediol dehydrogenase / diacetyl reductase: MI1_04285; meso-butanediol dehydrogenase / (S,S)-butanediol dehydrogenase / diacetyl reductase: MI1_00480, MI1_00595, MI1_05080.
- Diacetyl => (S)-Acetoin. Diacetyl + NADH + H+ <=> (S)-Acetoin + NAD+ (R09078, EC 1.1.1.304). Catalysed by meso-butanediol dehydrogenase / (S,S)-butanediol dehydrogenase / diacetyl reductase: MI1_00480, MI1_00595, MI1_05080.
- (S)-Acetoin <=> (S,S)-Butane-2,3-diol. (S,S)-Butane-2,3-diol + NAD+ <=> (S)-Acetoin + NADH + H+ (R03707, EC 1.1.1.76). Catalysed by meso-butanediol dehydrogenase / (S,S)-butanediol dehydrogenase / diacetyl reductase: MI1_00480, MI1_00595, MI1_05080.
- Butanal => Butanoyl-CoA. Butanal + CoA + NAD+ <=> Butanoyl-CoA + NADH + H+ (R01172, EC 1.2.1.10). Catalysed by acetaldehyde dehydrogenase / alcohol dehydrogenase: MI1_00600.
- meso-2,3-Butanediol <=> (S)-Acetoin. meso-2,3-Butanediol + NAD+ <=> (S)-Acetoin + NADH + H+ (R10504, EC 1.1.1.-). Catalysed by (R,R)-butanediol dehydrogenase / meso-butanediol dehydrogenase / diacetyl reductase: MI1_04285.
- meso-2,3-Butanediol <=> (R)-Acetoin. meso-2,3-Butanediol + NAD+ <=> (R)-Acetoin + NADH + H+ (R10505, EC 1.1.1.-). Catalysed by meso-butanediol dehydrogenase / (S,S)-butanediol dehydrogenase / diacetyl reductase: MI1_00480, MI1_00595, MI1_05080.

## Compounds on the reference map, across all species
Pyruvate; Acetyl-CoA; L-Glutamate; 2-Oxoglutarate; Succinate; Succinyl-CoA; Fumarate; Methanol; Butanoyl-CoA; Acetoacetate; Acetone; Succinate semialdehyde; Butanoic acid; Acetoacetyl-CoA; 4-Aminobutanoate; (S)-3-Hydroxy-3-methylglutaryl-CoA; (R)-Malate; Diacetyl; (R)-Acetoin; Crotonoyl-CoA; 4-Hydroxybutanoic acid; (R)-3-Hydroxybutanoate; (S)-3-Hydroxybutanoyl-CoA; Maleic acid; Butanal; (S)-Acetoin; Propan-2-ol; Vinylacetyl-CoA; Glutaconyl-1-CoA; Butanoylphosphate; 2-Hydroxyglutarate; (R,R)-Butane-2,3-diol; (S,S)-Butane-2,3-diol; 2-Hydroxyglutaryl-CoA; (R)-3-Hydroxybutanoyl-CoA; (R)-3-((R)-3-Hydroxybutanoyloxy)butanoate; (S)-2-Acetolactate; 1-Butanol; Poly-beta-hydroxybutyrate; 3-Butynoate; 3-Butyn-1-al; 3-Butyn-1-ol; 4-Hydroxybutyryl-CoA; Methyl acetate; meso-2,3-Butanediol; Propane; Butane

This pathway is Butanoate metabolism - Leuconostoc mesenteroides subsp. mesenteroides J18.
KEGG pathway lmm00650
Class: Metabolism > Carbohydrate metabolism

## Related pathways
- Glycolysis / Gluconeogenesis; Citrate cycle (TCA cycle); Alanine, aspartate and glutamate metabolism; Arginine and proline metabolism; Pyruvate metabolism; Vitamin B6 metabolism
